Pathway: Fatty acid biosynthesis - Mycobacterium sp. JLS
KEGG pathway mjl00061
Organism: Mycobacterium sp. JLS (Prokaryotes > Bacteria > Actinomycetota > Mycobacterium)
Derived from the reference map by orthology, which does not show that the pathway is active here.
Class: Metabolism > Lipid metabolism

Fatty acid biosynthesis, elongation (module M00083, complete in this genome):
1. Acetyl-[acyl-carrier protein] + Malonyl-[acyl-carrier protein] => Acetoacetyl-[acp]. Acetyl-[acyl-carrier protein] + Malonyl-[acyl-carrier protein] <=> Acetoacetyl-[acp] + CO2 + Acyl-carrier protein (R04355, EC 2.3.1.-). Catalysed by fatty acid synthase, bacteria type: Mjls_3661.
2. Acetoacetyl-[acp] <=> (3R)-3-Hydroxybutanoyl-[acyl-carrier protein]. (3R)-3-Hydroxybutanoyl-[acyl-carrier protein] + NADP+ <=> Acetoacetyl-[acp] + NADPH + H+ (R04533, EC 1.1.1.100, 2.3.1.-). Catalysed by 3-oxoacyl-[acyl-carrier protein] reductase: Mjls_0230, Mjls_0179, Mjls_1738, Mjls_1499, Mjls_5077, Mjls_0092, Mjls_1803, Mjls_1753, Mjls_1513, Mjls_0852, Mjls_3399, Mjls_3755, Mjls_4159; fatty acid synthase, bacteria type: Mjls_3661.
3. (3R)-3-Hydroxybutanoyl-[acyl-carrier protein] <=> But-2-enoyl-[acyl-carrier protein]. (3R)-3-Hydroxybutanoyl-[acyl-carrier protein] <=> But-2-enoyl-[acyl-carrier protein] + H2O (R04428, EC 2.3.1.-). Catalysed by fatty acid synthase, bacteria type: Mjls_3661.
4. But-2-enoyl-[acyl-carrier protein] <=> Butyryl-[acp]. Butyryl-[acp] + NAD+ <=> But-2-enoyl-[acyl-carrier protein] + NADH + H+ (R04429, EC 2.3.1.-). Catalysed by fatty acid synthase, bacteria type: Mjls_3661.
5. Butyryl-[acp] + Malonyl-[acyl-carrier protein] => 3-Oxohexanoyl-[acp]. Butyryl-[acp] + Malonyl-[acyl-carrier protein] <=> 3-Oxohexanoyl-[acp] + CO2 + Acyl-carrier protein (R04952, EC 2.3.1.-). Catalysed by fatty acid synthase, bacteria type: Mjls_3661.
6. 3-Oxohexanoyl-[acp] <=> (3R)-3-Hydroxyhexanoyl-[acyl-carrier protein]. (3R)-3-Hydroxyhexanoyl-[acyl-carrier protein] + NADP+ <=> 3-Oxohexanoyl-[acp] + NADPH + H+ (R04953, EC 1.1.1.100, 2.3.1.-). Catalysed by 3-oxoacyl-[acyl-carrier protein] reductase: Mjls_0230, Mjls_0179, Mjls_1738, Mjls_1499, Mjls_5077, Mjls_0092, Mjls_1803, Mjls_1753, Mjls_1513, Mjls_0852, Mjls_3399, Mjls_3755, Mjls_4159; fatty acid synthase, bacteria type: Mjls_3661.
7. (3R)-3-Hydroxyhexanoyl-[acyl-carrier protein] <=> trans-Hex-2-enoyl-[acp]. (3R)-3-Hydroxyhexanoyl-[acyl-carrier protein] <=> trans-Hex-2-enoyl-[acp] + H2O (R04954, EC 2.3.1.-). Catalysed by fatty acid synthase, bacteria type: Mjls_3661.
8. trans-Hex-2-enoyl-[acp] <=> Hexanoyl-[acp]. Hexanoyl-[acp] + NAD+ <=> trans-Hex-2-enoyl-[acp] + NADH + H+ (R04955, EC 2.3.1.-). Catalysed by fatty acid synthase, bacteria type: Mjls_3661.
9. Hexanoyl-[acp] + Malonyl-[acyl-carrier protein] => 3-Oxooctanoyl-[acp]. Hexanoyl-[acp] + Malonyl-[acyl-carrier protein] <=> 3-Oxooctanoyl-[acp] + CO2 + Acyl-carrier protein (R04957, EC 2.3.1.-). Catalysed by fatty acid synthase, bacteria type: Mjls_3661.
10. 3-Oxooctanoyl-[acp] <=> (3R)-3-Hydroxyoctanoyl-[acyl-carrier protein]. (3R)-3-Hydroxyoctanoyl-[acyl-carrier protein] + NADP+ <=> 3-Oxooctanoyl-[acp] + NADPH + H+ (R04536, EC 1.1.1.100, 2.3.1.-). Catalysed by 3-oxoacyl-[acyl-carrier protein] reductase: Mjls_0230, Mjls_0179, Mjls_1738, Mjls_1499, Mjls_5077, Mjls_0092, Mjls_1803, Mjls_1753, Mjls_1513, Mjls_0852, Mjls_3399, Mjls_3755, Mjls_4159; fatty acid synthase, bacteria type: Mjls_3661.
11. (3R)-3-Hydroxyoctanoyl-[acyl-carrier protein] <=> trans-Oct-2-enoyl-[acp]. (3R)-3-Hydroxyoctanoyl-[acyl-carrier protein] <=> trans-Oct-2-enoyl-[acp] + H2O (R04537, EC 2.3.1.-). Catalysed by fatty acid synthase, bacteria type: Mjls_3661.
12. trans-Oct-2-enoyl-[acp] <=> Octanoyl-[acp]. Octanoyl-[acp] + NAD+ <=> trans-Oct-2-enoyl-[acp] + NADH + H+ (R04958, EC 2.3.1.-). Catalysed by fatty acid synthase, bacteria type: Mjls_3661.
13. Octanoyl-[acp] + Malonyl-[acyl-carrier protein] => 3-Oxodecanoyl-[acp]. Octanoyl-[acp] + Malonyl-[acyl-carrier protein] <=> 3-Oxodecanoyl-[acp] + CO2 + Acyl-carrier protein (R04960, EC 2.3.1.-). Catalysed by fatty acid synthase, bacteria type: Mjls_3661.
14. 3-Oxodecanoyl-[acp] <=> (3R)-3-Hydroxydecanoyl-[acyl-carrier protein]. (3R)-3-Hydroxydecanoyl-[acyl-carrier protein] + NADP+ <=> 3-Oxodecanoyl-[acp] + NADPH (R04534, EC 1.1.1.100, 2.3.1.-). Catalysed by 3-oxoacyl-[acyl-carrier protein] reductase: Mjls_0230, Mjls_0179, Mjls_1738, Mjls_1499, Mjls_5077, Mjls_0092, Mjls_1803, Mjls_1753, Mjls_1513, Mjls_0852, Mjls_3399, Mjls_3755, Mjls_4159; fatty acid synthase, bacteria type: Mjls_3661.
15. (3R)-3-Hydroxydecanoyl-[acyl-carrier protein] <=> trans-Dec-2-enoyl-[acp]. (3R)-3-Hydroxydecanoyl-[acyl-carrier protein] <=> trans-Dec-2-enoyl-[acp] + H2O (R04535, EC 2.3.1.-). Catalysed by fatty acid synthase, bacteria type: Mjls_3661.
16. trans-Dec-2-enoyl-[acp] <=> Decanoyl-[acp]. Decanoyl-[acp] + NAD+ <=> trans-Dec-2-enoyl-[acp] + NADH + H+ (R04961, EC 2.3.1.-). Catalysed by fatty acid synthase, bacteria type: Mjls_3661.
17. Decanoyl-[acp] + Malonyl-[acyl-carrier protein] => 3-Oxododecanoyl-[acp]. Decanoyl-[acp] + Malonyl-[acyl-carrier protein] <=> 3-Oxododecanoyl-[acp] + CO2 + Acyl-carrier protein (R04963, EC 2.3.1.-). Catalysed by fatty acid synthase, bacteria type: Mjls_3661.
18. 3-Oxododecanoyl-[acp] <=> (3R)-3-Hydroxydodecanoyl-[acyl-carrier protein]. (3R)-3-Hydroxydodecanoyl-[acyl-carrier protein] + NADP+ <=> 3-Oxododecanoyl-[acp] + NADPH + H+ (R04964, EC 1.1.1.100, 2.3.1.-). Catalysed by 3-oxoacyl-[acyl-carrier protein] reductase: Mjls_0230, Mjls_0179, Mjls_1738, Mjls_1499, Mjls_5077, Mjls_0092, Mjls_1803, Mjls_1753, Mjls_1513, Mjls_0852, Mjls_3399, Mjls_3755, Mjls_4159; fatty acid synthase, bacteria type: Mjls_3661.
19. (3R)-3-Hydroxydodecanoyl-[acyl-carrier protein] <=> trans-Dodec-2-enoyl-[acp]. (3R)-3-Hydroxydodecanoyl-[acyl-carrier protein] <=> trans-Dodec-2-enoyl-[acp] + H2O (R04965, EC 2.3.1.-). Catalysed by fatty acid synthase, bacteria type: Mjls_3661.
20. trans-Dodec-2-enoyl-[acp] <=> Dodecanoyl-[acyl-carrier protein]. Dodecanoyl-[acyl-carrier protein] + NAD+ <=> trans-Dodec-2-enoyl-[acp] + NADH + H+ (R04724, EC 2.3.1.-). Catalysed by fatty acid synthase, bacteria type: Mjls_3661.
21. Dodecanoyl-[acyl-carrier protein] + Malonyl-[acyl-carrier protein] => 3-Oxotetradecanoyl-[acp]. Dodecanoyl-[acyl-carrier protein] + Malonyl-[acyl-carrier protein] <=> 3-Oxotetradecanoyl-[acp] + CO2 + Acyl-carrier protein (R04726, EC 2.3.1.-). Catalysed by fatty acid synthase, bacteria type: Mjls_3661.
22. 3-Oxotetradecanoyl-[acp] <=> (3R)-3-Hydroxytetradecanoyl-[acyl-carrier protein]. (3R)-3-Hydroxytetradecanoyl-[acyl-carrier protein] + NADP+ <=> 3-Oxotetradecanoyl-[acp] + NADPH + H+ (R04566, EC 1.1.1.100, 2.3.1.-). Catalysed by 3-oxoacyl-[acyl-carrier protein] reductase: Mjls_0230, Mjls_0179, Mjls_1738, Mjls_1499, Mjls_5077, Mjls_0092, Mjls_1803, Mjls_1753, Mjls_1513, Mjls_0852, Mjls_3399, Mjls_3755, Mjls_4159; fatty acid synthase, bacteria type: Mjls_3661.
23. (3R)-3-Hydroxytetradecanoyl-[acyl-carrier protein] <=> trans-Tetradec-2-enoyl-[acp]. (3R)-3-Hydroxytetradecanoyl-[acyl-carrier protein] <=> trans-Tetradec-2-enoyl-[acp] + H2O (R04568, EC 2.3.1.-). Catalysed by fatty acid synthase, bacteria type: Mjls_3661.
24. trans-Tetradec-2-enoyl-[acp] <=> Tetradecanoyl-[acp]. Tetradecanoyl-[acp] + NAD+ <=> trans-Tetradec-2-enoyl-[acp] + NADH + H+ (R04966, EC 2.3.1.-). Catalysed by fatty acid synthase, bacteria type: Mjls_3661.
25. Tetradecanoyl-[acp] + Malonyl-[acyl-carrier protein] => 3-Oxohexadecanoyl-[acp]. Tetradecanoyl-[acp] + Malonyl-[acyl-carrier protein] <=> 3-Oxohexadecanoyl-[acp] + CO2 + Acyl-carrier protein (R04968, EC 2.3.1.-). Catalysed by fatty acid synthase, bacteria type: Mjls_3661.
26. 3-Oxohexadecanoyl-[acp] <=> (3R)-3-Hydroxypalmitoyl-[acyl-carrier protein]. (3R)-3-Hydroxypalmitoyl-[acyl-carrier protein] + NADP+ <=> 3-Oxohexadecanoyl-[acp] + NADPH + H+ (R04543, EC 1.1.1.100, 2.3.1.-). Catalysed by 3-oxoacyl-[acyl-carrier protein] reductase: Mjls_0230, Mjls_0179, Mjls_1738, Mjls_1499, Mjls_5077, Mjls_0092, Mjls_1803, Mjls_1753, Mjls_1513, Mjls_0852, Mjls_3399, Mjls_3755, Mjls_4159; fatty acid synthase, bacteria type: Mjls_3661.
27. (3R)-3-Hydroxypalmitoyl-[acyl-carrier protein] <=> trans-Hexadec-2-enoyl-[acp]. (3R)-3-Hydroxypalmitoyl-[acyl-carrier protein] <=> trans-Hexadec-2-enoyl-[acp] + H2O (R04544, EC 2.3.1.-). Catalysed by fatty acid synthase, bacteria type: Mjls_3661.
28. trans-Hexadec-2-enoyl-[acp] <=> Hexadecanoyl-[acp]. Hexadecanoyl-[acp] + NAD+ <=> trans-Hexadec-2-enoyl-[acp] + NADH + H+ (R04969, EC 2.3.1.-). Catalysed by fatty acid synthase, bacteria type: Mjls_3661.

Fatty acid biosynthesis, initiation (module M00082, complete in this genome):
1. Acetyl-CoA <=> Malonyl-CoA. ATP + Acetyl-CoA + HCO3- <=> ADP + Orthophosphate + Malonyl-CoA (R00742, EC 6.4.1.2). Catalysed by acetyl-CoA carboxylase biotin carboxyl carrier protein: Mjls_1415; acetyl-CoA/propionyl-CoA/long-chain acyl-CoA carboxylase, biotin carboxylase, biotin carboxyl carrier protein: Mjls_1325; acetyl-CoA/propionyl-CoA carboxylase carboxyl transferase subunit: Mjls_3379.
2. Malonyl-CoA => Malonyl-[acyl-carrier protein]. Malonyl-CoA + Acyl-carrier protein <=> CoA + Malonyl-[acyl-carrier protein] (R01626, EC 2.3.1.39, 2.3.1.-). Catalysed by [acyl-carrier-protein] S-malonyltransferase: Mjls_3375, Mjls_0992; fatty acid synthase, bacteria type: Mjls_3661.
3. From the substrate of step 1: Acetyl-CoA => Acetyl-[acyl-carrier protein]. Acetyl-CoA + Acyl-carrier protein <=> CoA + Acetyl-[acyl-carrier protein] (R01624, EC 2.3.1.-). Catalysed by fatty acid synthase, bacteria type: Mjls_3661.
4. Acetyl-[acyl-carrier protein] + Malonyl-[acyl-carrier protein] => Acetoacetyl-[acp]. Reaction R04355 (Mjls_3661), as in step 1 of module M00083.
* Alternative to steps 3-4: Acetyl-CoA + Malonyl-[acyl-carrier protein] => Acetoacetyl-[acp]. Acetyl-CoA + Malonyl-[acyl-carrier protein] <=> Acetoacetyl-[acp] + CoA + CO2 (R10707, EC 2.3.1.180). Catalysed by 3-oxoacyl-[acyl-carrier-protein] synthase III: Mjls_3425, Mjls_2951, Mjls_3424.

Further reactions:
* Hexadecanoic acid => Palmitoyl-CoA. ATP + Hexadecanoic acid + CoA <=> AMP + Palmitoyl-CoA + Diphosphate (R01280, EC 6.2.1.3). Catalysed by long-chain-fatty-acid---CoA ligase: Mjls_3293, Mjls_3607, Mjls_1502, Mjls_3807, Mjls_4094, Mjls_4161, Mjls_4874.
* 3-Oxoacyl-[acyl-carrier protein] <=> (3R)-3-Hydroxyacyl-[acyl-carrier protein]. (3R)-3-Hydroxyacyl-[acyl-carrier protein] + NADP+ <=> 3-Oxoacyl-[acyl-carrier protein] + NADPH + H+ (R02767, EC 1.1.1.100). Catalysed by 3-oxoacyl-[acyl-carrier protein] reductase: Mjls_0230, Mjls_0179, Mjls_1738, Mjls_1499, Mjls_5077, Mjls_0092, Mjls_1803, Mjls_1753, Mjls_1513, Mjls_0852, Mjls_3399, Mjls_3755, Mjls_4159.
* Hexadecanoyl-[acp] + Malonyl-[acyl-carrier protein] => 3-Oxostearoyl-[acp]. Hexadecanoyl-[acp] + Malonyl-[acyl-carrier protein] <=> 3-Oxostearoyl-[acp] + Acyl-carrier protein + CO2 (R07762, EC 2.3.1.-). Catalysed by fatty acid synthase, bacteria type: Mjls_3661.
* 3-Oxostearoyl-[acp] <=> (3R)-3-Hydroxyoctadecanoyl-[acyl-carrier protein]. 3-Oxostearoyl-[acp] + NADPH + H+ <=> (3R)-3-Hydroxyoctadecanoyl-[acyl-carrier protein] + NADP+ (R07763, EC 1.1.1.100, 2.3.1.-). Catalysed by 3-oxoacyl-[acyl-carrier protein] reductase: Mjls_0230, Mjls_0179, Mjls_1738, Mjls_1499, Mjls_5077, Mjls_0092, Mjls_1803, Mjls_1753, Mjls_1513, Mjls_0852, Mjls_3399, Mjls_3755, Mjls_4159; fatty acid synthase, bacteria type: Mjls_3661.
* (3R)-3-Hydroxyoctadecanoyl-[acyl-carrier protein] <=> (2E)-Octadecenoyl-[acp]. (3R)-3-Hydroxyoctadecanoyl-[acyl-carrier protein] <=> (2E)-Octadecenoyl-[acp] + H2O (R07764, EC 2.3.1.-). Catalysed by fatty acid synthase, bacteria type: Mjls_3661.
* (2E)-Octadecenoyl-[acp] <=> Octadecanoyl-[acyl-carrier protein]. (2E)-Octadecenoyl-[acp] + NADH + H+ <=> Octadecanoyl-[acyl-carrier protein] + NAD+ (R07765, EC 2.3.1.-). Catalysed by fatty acid synthase, bacteria type: Mjls_3661.
* Octadecanoyl-[acyl-carrier protein] => Oleoyl-[acyl-carrier protein]. Octadecanoyl-[acyl-carrier protein] + 2 Reduced ferredoxin + Oxygen + 2 H+ <=> Oleoyl-[acyl-carrier protein] + 2 Oxidized ferredoxin + 2 H2O (R03370, EC 1.14.19.2). Catalysed by acyl-[acyl-carrier protein] desaturase: Mjls_5321, Mjls_4894; acyl-[acyl-carrier protein] desaturase: Mjls_4361.
* Hexadecanoyl-[acp] => Hexadecenoyl-[acyl-carrier protein]. Hexadecanoyl-[acp] + 2 Reduced ferredoxin + Oxygen + 2 H+ <=> Hexadecenoyl-[acyl-carrier protein] + 2 Oxidized ferredoxin + 2 H2O (R08161, EC 1.14.19.2). Catalysed by acyl-[acyl-carrier protein] desaturase: Mjls_5321, Mjls_4894; acyl-[acyl-carrier protein] desaturase: Mjls_4361.
* Hexadecanoyl-[acp] => Palmitoyl-CoA. Hexadecanoyl-[acp] + CoA <=> Palmitoyl-CoA + Acyl-carrier protein (R10700, EC 2.3.1.-). Catalysed by fatty acid synthase, bacteria type: Mjls_3661.
* Long-chain fatty acid => Long-chain acyl-CoA. ATP + Long-chain fatty acid + CoA <=> AMP + Diphosphate + Long-chain acyl-CoA (R00390, EC 6.2.1.3). Catalysed by long-chain-fatty-acid---CoA ligase: Mjls_3293, Mjls_3607, Mjls_1502, Mjls_3807, Mjls_4094, Mjls_4161, Mjls_4874.
* Malonyl-CoA + Acetyl-CoA => Long-chain acyl-CoA. Acetyl-CoA + n Malonyl-CoA + n NADPH + n NADH + 2n H+ <=> Long-chain acyl-CoA + n CoA + n CO2 + n NADP+ + n NAD+ + n H2O (R12328, EC 2.3.1.-). Catalysed by fatty acid synthase, bacteria type: Mjls_3661.

Other genes on the map:
* Mjls_3376: phosphopantetheine-binding protein [K02078]
* Mjls_1703: phosphopantetheine-binding protein [K02078]
* Mjls_1122: phosphopantetheine-binding protein [K02078]

Modules complete in this genome:
* beta-Oxidation, acyl-CoA synthesis (M00086)
* Fatty acid biosynthesis, initiation (M00082)
* Fatty acid biosynthesis, elongation (M00083)
